Pentose phosphate pathway in Anaerostipes sp. 992a
Subsystem of 1261637.0 (lanl/friendlyNets), a genome-scale metabolic model of Anaerostipes sp. 992a. It holds 11 reactions and 19 genes.
The model file names no subsystems; reactions are grouped by the subsystem or pathway that their identifiers have in BiGG, VMH, KEGG or MetaCyc, so a group may be only a fragment of its pathway.

1. ATP:2-dehydro-3-deoxy-D-gluconate 6-phosphotransferase, EC 2.7.1.178, 2.7.1.45
   2-keto-3-deoxygluconate + ATP => 2-Keto-3-deoxy-6-phosphogluconate + ADP + H+  (cytosol)
   Genes: WP_075672360.1

2. 2-Deoxy-D-ribose 1-phosphate 1,5-phosphomutase, EC 5.4.2.7
   deoxyribose-1-phosphate <=> deoxyribose-5-phosphate  (cytosol)
   Genes: WP_075669824.1

3. 2-deoxy-D-ribose-5-phosphate acetaldehyde-lyase (D-glyceraldehyde-3-phosphate-forming), EC 4.1.2.4
   deoxyribose-5-phosphate <=> Acetaldehyde + Glyceraldehyde3-phosphate  (cytosol)
   Genes: WP_075672442.1 or WP_075669198.1

4. sedoheptulose-7-phosphate:D-glyceraldehyde-3-phosphate glyceronetransferase, EC 2.2.1.2
   Sedoheptulose7-phosphate + Glyceraldehyde3-phosphate <=> D-fructose-6-phosphate + D-Erythrose4-phosphate  (cytosol)
   Genes: WP_075671360.1 or WP_075672250.1

5. Sedoheptulose-7-phosphate:D-glyceraldehyde-3-phosphate glycolaldehyde transferase, EC 2.2.1.1
   Glyceraldehyde3-phosphate + Sedoheptulose7-phosphate <=> ribose-5-phosphate + D-Xylulose5-phosphate  (cytosol)
   Genes: WP_075670871.1 or WP_075670465.1 or WP_075672432.1 or WP_075672433.1 or WP_075670869.1 or WP_075670463.1

6. D-ribose-5-phosphate aldose-ketose-isomerase, EC 5.3.1.6
   ribose-5-phosphate <=> D-Ribulose5-phosphate  (cytosol)
   Genes: WP_075671875.1 or WP_075670288.1 or WP_075672504.1

7. D-Ribulose-5-phosphate 3-epimerase, EC 5.1.3.1
   D-Ribulose5-phosphate <=> D-Xylulose5-phosphate  (cytosol)
   Genes: WP_075670497.1 or WP_075669068.1

8. D-arabino-hex-3-ulose-6-phosphate formaldehyde-lyase (D-ribulose-5-phosphate-forming), EC 4.1.2.43
   Formaldehyde + D-Ribulose5-phosphate <=> D-arabino-6-Phospho-hex-3-ulose  (cytosol)
   Genes: WP_075672362.1

9. D-arabino-hex-3-ulose-6-phosphate isomerase, EC 5.3.1.27
   D-arabino-6-Phospho-hex-3-ulose => 6-O-phosphonato-beta-D-fructofuranose  (cytosol)

10. ATP:D-ribose-5-phosphate diphosphotransferase, EC 2.7.6.1
   ATP + ribose-5-phosphate <=> AMP + H+ + PRPP  (cytosol)
   Genes: WP_075671962.1

11. D-Ribose 1,5-phosphomutase, EC 5.4.2.2, 5.4.2.7
   Ribose 1-phosphate <=> ribose-5-phosphate  (cytosol)
   Genes: WP_075669824.1